AGORA2 Streptococcus mutans 11SSST2: Thiamine metabolism
Organism: Streptococcus mutans 11SSST2
5 reactions and 8 genes.

- H2O + thiamine(1+) triphosphate(4-) => H+ + phosphate + Thiamine diphosphate in the cytosol. Thiamine-Triphosphatase (EC 3.6.1.28), encoded by WP_002265591.1.
- ATP + L-cysteine + 1-deoxy-D-xylulose 5-phosphate + L-tyrosine => 4-Hydroxy-benzyl alcohol + 4-Methyl-5-(2-phosphoethyl)-thiazole + L-alanine + AMP + CO2 + H2O + H+ + Diphosphate in the cytosol. thiazole phosphate synthesis, encoded by unknown genes and (I6L88_RS04155 [WP_002262287.1] or SMU33_RS05880).
- ATP + Thiamin => AMP + H+ + Thiamine diphosphate in the cytosol. Thiamin Pyrophosphokinase (Ec 2.7.6.2), encoded by SMU33_RS08305.
- H2O + Thiamin => 4-Amino-5-hydroxymethyl-2-methylpyrimidine + 4-Methyl-5-(2-hydroxyethyl)-thiazole + H+ in the cytosol. thiaminase (EC 3.5.99.2), encoded by WP_002265393.1 or SMU33_RS03575.
- ATP + Thiamin monophosphate => ADP + Thiamine diphosphate in the cytosol. thiamine-phosphate kinase (EC 2.7.4.16), encoded by WP_002275243.1 or SMU33_RS02750.

Genes: WP_002265591.1, I6L88_RS04155, SMU33_RS05880, SMU33_RS08305, WP_002265393.1, SMU33_RS03575, WP_002275243.1, SMU33_RS02750